Chlorocyclohexane and chlorobenzene degradation in Blautia producta ATCC 27340 = DSM 2950
Subsystem of 1121114.32 (emmamglass/ProbioticsAndWomensHealth), a genome-scale metabolic model of Blautia producta ATCC 27340 = DSM 2950. It holds 6 reactions and 3 genes.
The model file names no subsystems; reactions are grouped by the subsystem or pathway that their identifiers have in BiGG, VMH, KEGG or MetaCyc, so a group may be only a fragment of its pathway.
Gene identifiers with a prefix, such as izh:FEM41_06760, appear to be sequence matches in KEGG and can belong to other species.

1. 4-carboxymethylenebut-2-en-4-olide lactonohydrolase (rxn38509_c), EC 3.1.1.45
   trans-4-Carboxymethylenebut-2-en-4-olide + H2O <-> Maleylacetate + H+  (cytosol)
   Genes: izh:FEM41_06760

2. 4-Carboxymethylenebut-2-en-4-olide lactonohydrolase (rxn38059_c), EC 3.1.1.45
   4-Carboxymethylenebut-2-en-4-olide + H2O <-> H+ + Maleylacetate  (cytosol)
   Genes: izh:FEM41_06760

3. 4-carboxymethylenebut-2-en-4-olide lactonohydrolase (rxn04650_c), EC 3.1.1.45
   2,5-Dichloro-carboxymethylenebut-2-en-4-olide + H2O -> 2,5-Dichloro-4-oxohex-2-enedioate + H+  (cytosol)
   Genes: izh:FEM41_06760

4. 2,3,5-trichlorodienelactone lactonohydrolase (rxn15998_c), EC 3.1.1.45
   2,3,5-Trichlorodienelactone + H2O -> 2,3,5-Trichloromaleylacetate + H+  (cytosol)
   Genes: izh:FEM41_06760

5. Protoanemonin lactonohydrolase (rxn03800_c), EC 3.1.1.45
   Protoanemonin + H2O <-> cis-Acetylacrylate + H+  (cytosol)
   Genes: izh:FEM41_06760

6. Chloroacetic acid halidohydrolase (rxn03599_c), EC 3.8.1.2, 3.8.1.3
   Chloroacetic acid + H2O <-> Cl- + H+ + Glycolate  (cytosol)
   Genes: acel:acsn021_14400 or bpro:PMF13cell1_03764